One subsystem of Path2Models BMID000000141568, a genome-scale metabolic model of Gluconacetobacter diazotrophicus (strain ATCC 49037 / DSM 5601 / PAl5): 26 reactions and 47 genes.
The model assigns no subsystems; reactions are grouped by the KEGG pathway of their KEGG reaction, so a group may be only a fragment of its pathway. Arrows are two-way because the pipeline did not curate directions.

1. 5-phosphoribosylamine:diphosphate phospho-alpha-D-ribosyltransferase (glutamate-amidating), EC 2.4.2.14
   H2O + L-glutamine zwitterion + 5-phosphoribosyl diphosphate <-> diphosphate(3-) + 5-phosphonato-D-ribosylaminium(1-) + L-glutamate  (intracellular)
   Genes: GDI_3505 or MetaCyc_GJPS_3565_MONOMER
   KEGG R01072

2. hydrogen-carbonate:L-glutamine amido-ligase (ADP-forming, carbamate-phosphorylating), EC 6.3.5.5
   H2O + 2 ATP + L-glutamine zwitterion + bicarbonate <-> 2 H(+) + carbamoyl phosphate(2-) + 2 ADP + L-glutamate + phosphate  (intracellular)
   Genes: GDI_3338 or GDI_3339 or MetaCyc_GJPS_3397_MONOMER or MetaCyc_GJPS_3398_MONOMER
   KEGG R00575

3. carbamoyl-phosphate:L-aspartate carbamoyltransferase, EC 2.1.3.2
   H(+) + N-carbamoyl-L-aspartate(2-) + phosphate <-> carbamoyl phosphate(2-) + L-aspartate(1-)  (intracellular)
   Genes: GDI_0049 or MetaCyc_GJPS_49_MONOMER
   KEGG R01397

4. IMP:L-aspartate ligase (GDP-forming), EC 6.3.4.4
   H(+) + IMP(2-) + L-aspartate(1-) + GTP <-> 2 H(+) + GDP(2-) + N(6)-(1,2-dicarboxylatoethyl)-AMP(4-) + phosphate  (intracellular)
   Genes: GDI_2255 or MetaCyc_GJPS_2294_MONOMER
   KEGG R01135

5. N6-(1,2-dicarboxyethyl)AMP AMP-lyase (fumarate-forming), EC 4.3.2.2
   AMP + fumarate(2-) <-> N(6)-(1,2-dicarboxylatoethyl)-AMP(4-)  (intracellular)
   Genes: GDI_1954 or MetaCyc_GJPS_1991_MONOMER
   KEGG R01083

6. L-aspartate:L-glutamine amido-ligase (AMP-forming), EC 6.3.5.4
   H2O + ATP + L-glutamine zwitterion + L-aspartate(1-) <-> H(+) + diphosphate(3-) + AMP + L-asparagine zwitterion + L-glutamate  (intracellular)
   Genes: GDI_1468 or GDI_1502 or GDI_2111 or GDI_2112 or MetaCyc_GJPS_1492_MONOMER
   KEGG R00578

7. L-aspartate:ammonia ligase (AMP-forming), EC 6.3.1.1, 6.3.5.4
   H(+) + diphosphate(3-) + AMP + L-asparagine zwitterion <-> NH4(+) + ATP + L-aspartate(1-)  (intracellular)
   Genes: GDI_1468 or MetaCyc_GJPS_1492_MONOMER
   KEGG R00483

8. L-Aspartic acid:oxygen oxidoreductase (deaminating), EC 1.4.3.15, 1.4.3.16, 1.4.3.2
   H2O + dioxygen + L-aspartate(1-) <-> NH4(+) + hydrogen peroxide + oxaloacetate  (intracellular)
   Genes: GDI_0571
   KEGG R00357

9. L-Glutamate:ammonia ligase (ADP-forming), EC 6.3.1.2
   H(+) + L-glutamine zwitterion + ADP + phosphate <-> NH4(+) + ATP + L-glutamate  (intracellular)
   Genes: GDI_0525 or MetaCyc_GJPS_531_MONOMER
   KEGG R00253

10. L-Aspartate:2-oxoglutarate aminotransferase, EC 2.6.1.1
   oxaloacetate + L-glutamate <-> 2-oxoglutarate + L-aspartate(1-)  (intracellular)
   Genes: GDI_3125 or GDI_3126 or MetaCyc_GJPS_615_MONOMER or MetaCyc_GJPS_3007_MONOMER or MetaCyc_GJPS_3179_MONOMER or MetaCyc_GJPS_3180_MONOMER
   KEGG R00355

11. L-Glutamate:NADP+ oxidoreductase (transaminating), EC 1.4.1.13
   H(+) + 2-oxoglutarate + L-glutamine zwitterion + NADPH <-> NADP(+) + 2 L-glutamate  (intracellular)
   Genes: GDI_1502 or GDI_2111 or GDI_2112 or GDI_3125 or GDI_3126 or GDI_1468 or MetaCyc_GJPS_2148_MONOMER
   KEGG R00114

12. L-glutamate:NAD+ oxidoreductase (transaminating), EC 1.4.1.14
   H(+) + NADH(2-) + 2-oxoglutarate + L-glutamine zwitterion <-> NAD(+) + 2 L-glutamate  (intracellular)
   Genes: GDI_1502 or GDI_2111 or GDI_2112 or GDI_3125 or GDI_3126 or GDI_1468
   KEGG R00093

13. 4-aminobutanoate:2-oxoglutarate aminotransferase, EC 2.6.1.19
   4-oxobutanoate + L-glutamate <-> 4-aminobutanoate + 2-oxoglutarate  (intracellular)
   Genes: GDI_0277 or MetaCyc_GJPS_284_MONOMER
   KEGG R01648

14. 4-aminobutyrate transaminase (pyruvate dependent), EC 2.6.1.-, 2.6.1.96
   4-oxobutanoate + L-alanine zwitterion <-> 4-aminobutanoate + pyruvate  (intracellular)
   Genes: GDI_0277
   KEGG R10178

15. L-glutamate:NAD+ oxidoreductase (deaminating), EC 1.4.1.2, 1.4.1.3, 1.4.1.4
   H2O + NAD(+) + L-glutamate <-> H(+) + NADH(2-) + NH4(+) + 2-oxoglutarate  (intracellular)
   Genes: GDI_1502 or GDI_2111 or GDI_2112 or GDI_3125 or GDI_3126
   KEGG R00243

16. L-Glutamate:NADP+ oxidoreductase (deaminating), EC 1.4.1.13, 1.4.1.2, 1.4.1.3, 1.4.1.4
   H2O + NADP(+) + L-glutamate <-> H(+) + NH4(+) + 2-oxoglutarate + NADPH  (intracellular)
   Genes: GDI_1502 or GDI_2111 or GDI_2112 or GDI_3125 or GDI_3126 or MetaCyc_GJPS_2148_MONOMER
   KEGG R00248

17. L-Glutamine amidohydrolase, EC 1.4.1.13, 1.4.7.1, 3.5.1.2, 3.5.1.38, 4.3.3.6, 6.3.5.4, 6.3.5.5
   H2O + L-glutamine zwitterion <-> NH4(+) + L-glutamate  (intracellular)
   Genes: GDI_0525 or MetaCyc_GJPS_1492_MONOMER or MetaCyc_GJPS_2148_MONOMER or MetaCyc_GJPS_3397_MONOMER or MetaCyc_GJPS_3398_MONOMER
   KEGG R00256

18. (S)-1-pyrroline-5-carboxylate:NAD+ oxidoreductase, EC 1.5.1.-, 1.5.1.12
   2 H2O + (S)-1-pyrroline-5-carboxylate + NAD(+) <-> H(+) + NADH(2-) + L-glutamate  (intracellular)
   Genes: GDI_2670
   KEGG R00707

19. (S)-1-pyrroline-5-carboxylate:NADP+ oxidoreductase, EC 1.5.1.12
   2 H2O + (S)-1-pyrroline-5-carboxylate + NADP(+) <-> H(+) + NADPH + L-glutamate  (intracellular)
   Genes: GDI_2670
   KEGG R00708

20. L-glutamine:D-fructose-6-phosphate isomerase (deaminating), EC 2.6.1.16
   L-glutamine zwitterion + beta-D-fructofuranose 6-phosphate(2-) <-> 2-ammonio-2-deoxy-D-glucopyranose 6-phosphate(1-) + L-glutamate  (intracellular)
   Genes: GDI_1778 or GDI_2042 or MetaCyc_GJPS_1811_MONOMER
   KEGG R00768

21. Succinate-semialdehyde:NAD+ oxidoreductase, EC 1.2.1.16, 1.2.1.24
   2 H(+) + NADH(2-) + succinate(2-) <-> 4-oxobutanoate + H2O + NAD(+)  (intracellular)
   Genes: GDI_0345 or GDI_0418 or GDI_2480 or GDI_2698
   KEGG R00713

22. Succinate-semialdehyde:NADP+ oxidoreductase, EC 1.2.1.16, 1.2.1.79
   2 H(+) + succinate(2-) + NADPH <-> 4-oxobutanoate + H2O + NADP(+)  (intracellular)
   Genes: GDI_0345 or GDI_0418 or GDI_2480 or GDI_2698 or MetaCyc_GJPS_351_MONOMER or MetaCyc_GJPS_424_MONOMER or MetaCyc_GJPS_2521_MONOMER or MetaCyc_GJPS_2739_MONOMER
   KEGG R00714

23. L-Asparagine amidohydrolase, EC 3.5.1.1, 3.5.1.38, 3.5.5.4
   NH4(+) + L-aspartate(1-) <-> L-asparagine zwitterion + H2O  (intracellular)
   Genes: GDI_1468 or MetaCyc_GJPS_1272_MONOMER or MetaCyc_GJPS_3192_MONOMER
   KEGG R00485

24. Carbon-dioxide:ammonia ligase (ADP-forming,carbamate-phosphorylating), EC 6.3.4.16
   3 H(+) + carbamoyl phosphate(2-) + 2 ADP + phosphate <-> CO(2) + NH4(+) + H2O + 2 ATP  (intracellular)
   Genes: MetaCyc_GJPS_3397_MONOMER or MetaCyc_GJPS_3398_MONOMER
   KEGG R00149

25. L-Citrulline:L-aspartate ligase (AMP-forming), EC 6.3.4.5
   H(+) + diphosphate(3-) + AMP + (N(omega)-L-arginino)succinate(1-) <-> L-citrulline zwitterion + ATP + L-aspartate(1-)  (intracellular)
   Genes: GDI_1857 or MetaCyc_GJPS_1891_MONOMER
   KEGG R01954

26. 2-(Nomega-L-arginino)succinate arginine-lyase (fumarate-forming), EC 4.3.2.1
   L-argininium(1+) + fumarate(2-) <-> (N(omega)-L-arginino)succinate(1-)  (intracellular)
   Genes: GDI_2969 or MetaCyc_GJPS_3016_MONOMER
   KEGG R01086

Subsystem: Alanine, aspartate and glutamate metabolism